Vitamin B6 metabolism in Lactobacillus fermentum ATCC 14931
Subsystem of AGORA2 Lactobacillus fermentum ATCC 14931, a genome-scale metabolic model of Lactobacillus fermentum ATCC 14931, version 2.01. It holds 6 reactions and 7 genes.
Reactions are grouped by the subsystem they have in other AGORA2 strains.

reaction | equation | compartment | EC | gene rule | PMID
Erythronate 4-phosphate (4per) dehydrogenase | 4-Phospho-D-erythronate + NAD+ <-> H+ + NADH + 2-Oxo-3-hydroxy-4-phosphobutanoate | cytoplasm | 1.1.1.290 | 525325.3.1116_4.peg or 525325.3.493_4.peg or 525325.3.580_4.peg | -
O-Phospho-4-hydroxy-L-threonine:2-oxoglutarate aminotransferase | L-glutamate + 2-Oxo-3-hydroxy-4-phosphobutanoate <-> 2-Oxoglutarate + O-Phospho-4-hydroxy-L-threonine | cytoplasm | 2.6.1.52 | 525325.3.494.peg | -
4-Hydroxy-L-threonine synthase | H2O + O-Phospho-4-hydroxy-L-threonine -> 4-Hydroxy-L-threonine + phosphate | cytoplasm | 4.2.3.1 | 525325.3.peg.1205 | -
Pyridoxamine Kinase | ATP + Pyridoxamine -> ADP + H+ + Pyridoxamine 5-phosphate | cytoplasm | 2.7.1.35 | 525325.3.peg.1062 | -
Pyridoxal Kinase | ATP + Pyridoxal -> ADP + H+ + Pyridoxal 5-phosphate | cytoplasm | 2.7.1.35 | 525325.3.1062_11.peg | -
Pyridoxine Kinase | ATP + Pyridoxine -> ADP + H+ + Pyridoxine 5-phosphate | cytoplasm | 2.7.1.35 | 525325.3.peg.1062 | -